One subsystem of KBase model GCF_000144645.1, a genome-scale metabolic model of Thermosediminibacter oceani DSM 16646: 3 reactions and 5 genes.
The model file names no subsystems; reactions are grouped by the subsystem or pathway that their identifiers have in BiGG, VMH, KEGG or MetaCyc, so a group may be only a fragment of its pathway.

- UDP-glucose <=> UDP-galactose in the cytosol. UDPglucose 4-epimerase (EC 5.1.3.2), encoded by TOCE_RS02875.
- NAD + Galactitol 1-phosphate <=> NADH + H+ + D-Tagatose 6-phosphate in the cytosol. Galactitol-1-phosphate:NAD oxidoreductase (EC 1.1.1.-, 1.1.1.251), encoded by TOCE_RS07260 and TOCE_RS01515 and TOCE_RS07255.
- ATP + D-Tagatose 6-phosphate <=> ADP + H+ + D-Tagatose 1,6-biphosphate in the cytosol. ATP:D-tagatose-6-phosphate 1-phosphotransferase (EC 2.7.1.11, 2.7.1.144, 2.7.1.56), encoded by TOCE_RS04335.

Subsystem: Galactose metabolism